AGORA2 Pseudomonas aeruginosa PACS2: Unassigned
Organism: Pseudomonas aeruginosa PACS2
5 reactions and 9 genes.
Reactions are grouped by the subsystem they have in other AGORA2 strains.

1. Propanoate:CoA ligase (AMP-forming) irreversible
   ATP + H+ + Propionate => Propinol adenylate + Diphosphate  (cytoplasm)
   Genes: A0K_RS25870 or A0K_RS07320 or WP_003110260.1 or WP_003095161.1

2. Propinol Adenylate:Coa Ligase (AMP-Forming) Ec:6.2.1.17 Ec:6.2.1.1
   Propinol adenylate + CoA <=> AMP + H+ + Propanoyl-CoA  (cytoplasm)
   Genes: A0K_RS07320 or WP_003110260.1 or WP_003095161.1 or A0K_RS25870

3. ATP:(R)-Glycerate 3-Phosphotransferase Ec:2.7.1.31
   ATP + D-glycerate => 3-Phospho-D-glycerate + ADP + H+  (cytoplasm)
   Genes: A0K_RS10400 or A0K_RS08150 or A0K_RS30005

4. Isocitrate:NADP+ Oxidoreductase (Decarboxylating) Ec:1.1.1.42
   Isocitrate + NADP+ <=> oxalatosuccinate(3-) + H+ + NADPH  (cytoplasm)
   Genes: A0K_RS16825 or A0K_RS16830

5. Oxalosuccinate:NADP+ Oxidoreductase (Decarboxylating) Ec:1.1.1.42
   oxalatosuccinate(3-) + H+ => 2-Oxoglutarate + CO2  (cytoplasm)
   Genes: A0K_RS16825 or A0K_RS16830

Genes: A0K_RS16825, A0K_RS16830, A0K_RS07320, WP_003110260.1, WP_003095161.1, A0K_RS25870, A0K_RS10400, A0K_RS08150, A0K_RS30005